modelSCE_Hemoglobin (edkerk/pcSecYeastSpecies): Reactions with no subsystem (part 32 of 121)
Organism: Saccharomyces cerevisiae S288C
21256 reactions and 874 genes.

6764. r_YGR060W_subunit_degradation
   374 H2O + 374 ATP + YGR060W_subunit -> 374 H+ + 374 phosphate + 16 L-glutamate + 11 L-methionine + 21 L-alanine + 9 L-glutamine + 374 ADP + 8 L-aspartate + 13 L-glycine + 10 L-arginine + 9 L-asparagine + 14 L-serine + 5 L-cysteine + 18 L-histidine + 13 L-isoleucine + 15 L-proline + 14 L-threonine + 12 L-tryptophan + 19 L-tyrosine + 31 L-leucine + 16 L-lysine + 23 L-phenylalanine + 12 L-valine  (cytoplasm)

6765. YGR060W_COPII_TransM_ERGL1B_sec_Sec12p_Sar1p_Sec23p_Sec24p_Bet1p_Bos1p_complex Pre budding complex forming for soluble proteins
   H2O + GTP + YGR060W -> H+ + phosphate + GDP + YGR060W_COP_coated  (endoplasmic reticulum)

6766. YGR060W Mature
   YGR060W -> YGR060W_mature  (Golgi)

6767. YGR062C folding into m
   YGR062C_peptide -> YGR062C_folding  (mitochondrion)

6768. YGR062C Misfolding
   YGR062C_folding -> YGR062C_misfolding  (mitochondrion)

6769. YGR062C Misfolding
   YGR062C_misfolding -> YGR062C_subunit  (mitochondrion)

6770. YGR065C ERAD misfold sec Kar2p complex
   15 H2O + 15 ATP + YGR065C -> 15 H+ + 15 phosphate + 15 ADP + YGR065C_misf  (endoplasmic reticulum)

6771. YGR065C_ERAD2B
   YGR065C_misf -> YGR065C_misf_G1  (endoplasmic reticulum)

6772. YGR065C_ER no real function3
   YGR065C_misf_G1 -> YGR065C_misf_G2  (endoplasmic reticulum)

6773. YGR065C_ER no real function4
   YGR065C_misf_G2 -> YGR065C_misf_G3  (endoplasmic reticulum)

6774. YGR065C_GPImisfoldII
   YGR065C_misf_G3 -> YGR065C_misf_G4  (endoplasmic reticulum)

6775. YGR065C_Survaliancecplx formation of misfoled protein_Yos9p_Hrd3p_Hrd1p_Usa1p_Der1p
   YGR065C_misf_G4 -> YGR065C_misf_G5  (endoplasmic reticulum)

6776. YGR065C_cycle_accumulation
   YGR065C_misf -> YGR065C_misf2  (endoplasmic reticulum)

6777. YGR065C cycle accumulation sec acc kar2p complex
   150 H2O + 150 ATP + YGR065C_misf2 -> 150 H+ + 150 phosphate + 150 ADP + YGR065C_misfolding_acc  (endoplasmic reticulum)

6778. YGR065C ERAD sec Dsk2p Rad23p Uba1p complex
   YGR065C_misf_G6 -> YGR065C_misfolding  (cytoplasm)

6779. YGR065C_degradation_misfolding_c
   YGR065C_misfolding -> YGR065C_subunit  (cytoplasm)

6780. r_YGR065C_subunit_degradation
   770 H2O + 770 ATP + YGR065C_subunit -> 770 H+ + 770 phosphate + 25 L-glutamate + 12 L-methionine + 44 L-alanine + 11 L-glutamine + 770 ADP + 26 L-aspartate + 25 L-glycine + 27 L-arginine + 28 L-asparagine + 47 L-serine + 13 L-cysteine + 10 L-histidine + 39 L-isoleucine + 25 L-proline + 32 L-threonine + 23 L-tryptophan + 38 L-tyrosine + 54 L-leucine + 39 L-lysine + 42 L-phenylalanine + 34 L-valine  (cytoplasm)

6781. YGR065C_COPII_TransM_ERGL1B_sec_Sec12p_Sar1p_Sec23p_Sec24p_Bet1p_Bos1p_complex Pre budding complex forming for soluble proteins
   H2O + GTP + YGR065C -> H+ + phosphate + GDP + YGR065C_COP_coated  (endoplasmic reticulum)

6782. YGR065C Mature
   YGR065C -> YGR065C_mature  (Golgi)

6783. YGR096W folding into m
   YGR096W_peptide -> YGR096W_folding  (mitochondrion)

6784. YGR096W Misfolding
   YGR096W_folding -> YGR096W_misfolding  (mitochondrion)

6785. YGR096W Misfolding
   YGR096W_misfolding -> YGR096W_subunit  (mitochondrion)

6786. YGR110W folding into m
   YGR110W_peptide -> YGR110W_folding  (mitochondrion)

6787. YGR110W Misfolding
   YGR110W_folding -> YGR110W_misfolding  (mitochondrion)

6788. YGR110W Misfolding
   YGR110W_misfolding -> YGR110W_subunit  (mitochondrion)

6789. YGR121C ERAD misfold sec Kar2p complex
   12 H2O + 12 ATP + YGR121C -> 12 H+ + 12 phosphate + 12 ADP + YGR121C_misf  (endoplasmic reticulum)

6790. YGR121C_ERAD2B
   YGR121C_misf -> YGR121C_misf_G1  (endoplasmic reticulum)

6791. YGR121C_ER no real function3
   YGR121C_misf_G1 -> YGR121C_misf_G2  (endoplasmic reticulum)

6792. YGR121C_ER no real function4
   YGR121C_misf_G2 -> YGR121C_misf_G3  (endoplasmic reticulum)

6793. YGR121C_GPImisfoldII
   YGR121C_misf_G3 -> YGR121C_misf_G4  (endoplasmic reticulum)

6794. YGR121C_Survaliancecplx formation of misfoled protein_Yos9p_Hrd3p_Hrd1p_Usa1p_Der1p
   YGR121C_misf_G4 -> YGR121C_misf_G5  (endoplasmic reticulum)

6795. YGR121C_cycle_accumulation
   YGR121C_misf -> YGR121C_misf2  (endoplasmic reticulum)

6796. YGR121C cycle accumulation sec acc kar2p complex
   120 H2O + 120 ATP + YGR121C_misf2 -> 120 H+ + 120 phosphate + 120 ADP + YGR121C_misfolding_acc  (endoplasmic reticulum)

6797. YGR121C ERAD sec Dsk2p Rad23p Uba1p complex
   YGR121C_misf_G6 -> YGR121C_misfolding  (cytoplasm)

6798. YGR121C_degradation_misfolding_c
   YGR121C_misfolding -> YGR121C_subunit  (cytoplasm)

6799. r_YGR121C_subunit_degradation
   612 H2O + 612 ATP + YGR121C_subunit -> 612 H+ + 612 phosphate + 21 L-glutamate + 15 L-methionine + 44 L-alanine + 10 L-glutamine + 612 ADP + 19 L-aspartate + 48 L-glycine + 17 L-arginine + 21 L-asparagine + 38 L-serine + 8 L-cysteine + 8 L-histidine + 34 L-isoleucine + 12 L-proline + 20 L-threonine + 16 L-tryptophan + 24 L-tyrosine + 46 L-leucine + 15 L-lysine + 24 L-phenylalanine + 32 L-valine  (cytoplasm)

6800. YGR121C_COPII_TransM_ERGL1B_sec_Sec12p_Sar1p_Sec23p_Sec24p_Bet1p_Bos1p_complex Pre budding complex forming for soluble proteins
   H2O + GTP + YGR121C -> H+ + phosphate + GDP + YGR121C_COP_coated  (endoplasmic reticulum)

6801. YGR121C Mature
   YGR121C -> YGR121C_mature  (Golgi)

6802. YGR138C ERAD misfold sec Kar2p complex
   15 H2O + 15 ATP + YGR138C -> 15 H+ + 15 phosphate + 15 ADP + YGR138C_misf  (endoplasmic reticulum)

6803. YGR138C_ERAD2B
   YGR138C_misf -> YGR138C_misf_G1  (endoplasmic reticulum)

6804. YGR138C_ER no real function3
   YGR138C_misf_G1 -> YGR138C_misf_G2  (endoplasmic reticulum)

6805. YGR138C_ER no real function4
   YGR138C_misf_G2 -> YGR138C_misf_G3  (endoplasmic reticulum)

6806. YGR138C_GPImisfoldII
   YGR138C_misf_G3 -> YGR138C_misf_G4  (endoplasmic reticulum)

6807. YGR138C_Survaliancecplx formation of misfoled protein_Yos9p_Hrd3p_Hrd1p_Usa1p_Der1p
   YGR138C_misf_G4 -> YGR138C_misf_G5  (endoplasmic reticulum)

6808. YGR138C_cycle_accumulation
   YGR138C_misf -> YGR138C_misf2  (endoplasmic reticulum)

6809. YGR138C cycle accumulation sec acc kar2p complex
   150 H2O + 150 ATP + YGR138C_misf2 -> 150 H+ + 150 phosphate + 150 ADP + YGR138C_misfolding_acc  (endoplasmic reticulum)

6810. YGR138C ERAD sec Dsk2p Rad23p Uba1p complex
   YGR138C_misf_G6 -> YGR138C_misfolding  (cytoplasm)

6811. YGR138C_degradation_misfolding_c
   YGR138C_misfolding -> YGR138C_subunit  (cytoplasm)

6812. r_YGR138C_subunit_degradation
   798 H2O + 798 ATP + YGR138C_subunit -> 798 H+ + 798 phosphate + 33 L-glutamate + 22 L-methionine + 57 L-alanine + 18 L-glutamine + 798 ADP + 15 L-aspartate + 45 L-glycine + 21 L-arginine + 22 L-asparagine + 51 L-serine + 13 L-cysteine + 6 L-histidine + 38 L-isoleucine + 33 L-proline + 35 L-threonine + 13 L-tryptophan + 27 L-tyrosine + 60 L-leucine + 26 L-lysine + 33 L-phenylalanine + 47 L-valine  (cytoplasm)

6813. YGR138C_COPII_TransM_ERGL1B_sec_Sec12p_Sar1p_Sec23p_Sec24p_Bet1p_Bos1p_complex Pre budding complex forming for soluble proteins
   H2O + GTP + YGR138C -> H+ + phosphate + GDP + YGR138C_COP_coated  (endoplasmic reticulum)

6814. YGR138C Mature
   YGR138C -> YGR138C_mature  (Golgi)

6815. YGR143W_degradation_misfolding_c
   YGR143W_misfolding -> YGR143W_subunit  (cytoplasm)

6816. r_YGR143W_subunit_degradation
   975 H2O + 975 ATP + YGR143W_subunit -> 975 H+ + 975 phosphate + 38 L-glutamate + 15 L-methionine + 46 L-alanine + 27 L-glutamine + 975 ADP + 54 L-aspartate + 51 L-glycine + 28 L-arginine + 62 L-asparagine + 87 L-serine + 6 L-cysteine + 16 L-histidine + 35 L-isoleucine + 43 L-proline + 47 L-threonine + 14 L-tryptophan + 45 L-tyrosine + 52 L-leucine + 22 L-lysine + 36 L-phenylalanine + 27 L-valine  (cytoplasm)

6817. YGR143W M8 GLNG Golgi N linked glycosylation I sec Och1p complex
   6 GDP-alpha-D-mannose + YGR143W_M8 -> 6 GDP + YGR143W_M8_GNG_G1  (Golgi)

6818. YGR143W M8 GLNG Golgi N linked glycosylation II sec MPOLI complex
   54 GDP-alpha-D-mannose + YGR143W_M8_GNG_G1 -> 54 GDP + YGR143W_M8_GNG_G2  (Golgi)

6819. YGR143W M8 GLNG Golgi N linked glycosylation III sec MPoLII complex
   180 GDP-alpha-D-mannose + YGR143W_M8_GNG_G2 -> 180 GDP + YGR143W_M8_GNG_G3  (Golgi)

6820. YGR143W M8 GLNG Golgi N linked glycosylation II sec Mnn1p Mnn2p Mnn5p complex
   6 GDP-alpha-D-mannose + YGR143W_M8_GNG_G3 -> 6 GDP + YGR143W_M8_GNG_G4  (Golgi)

6821. YGR143W_M8_GNG_G4 Mature
   YGR143W_M8_GNG_G4 -> YGR143W_M8_GNG_G4_mature  (Golgi)

6822. YGR144W folding into n
   YGR144W_peptide -> YGR144W_folding  (nucleus)

6823. YGR144W Misfolding
   YGR144W_folding -> YGR144W_misfolding  (nucleus)

6824. YGR144W Misfolding
   YGR144W_misfolding -> YGR144W_subunit  (nucleus)

6825. YGR154C folding into p
   YGR154C_peptide -> YGR154C_folding  (peroxisome)

6826. YGR154C Misfolding
   YGR154C_folding -> YGR154C_misfolding  (peroxisome)

6827. YGR154C Misfolding
   YGR154C_misfolding -> YGR154C_subunit  (peroxisome)

6828. YGR157W ERAD misfold sec Kar2p complex
   22 H2O + 22 ATP + YGR157W -> 22 H+ + 22 phosphate + 22 ADP + YGR157W_misf  (endoplasmic reticulum)

6829. YGR157W_ERAD2B
   YGR157W_misf -> YGR157W_misf_G1  (endoplasmic reticulum)

6830. YGR157W_ER no real function3
   YGR157W_misf_G1 -> YGR157W_misf_G2  (endoplasmic reticulum)

6831. YGR157W_ER no real function4
   YGR157W_misf_G2 -> YGR157W_misf_G3  (endoplasmic reticulum)

6832. YGR157W_GPImisfoldII
   YGR157W_misf_G3 -> YGR157W_misf_G4  (endoplasmic reticulum)

6833. YGR157W_Survaliancecplx formation of misfoled protein_Yos9p_Hrd3p_Hrd1p_Usa1p_Der1p
   YGR157W_misf_G4 -> YGR157W_misf_G5  (endoplasmic reticulum)

6834. YGR157W_cycle_accumulation
   YGR157W_misf -> YGR157W_misf2  (endoplasmic reticulum)

6835. YGR157W cycle accumulation sec acc kar2p complex
   220 H2O + 220 ATP + YGR157W_misf2 -> 220 H+ + 220 phosphate + 220 ADP + YGR157W_misfolding_acc  (endoplasmic reticulum)

6836. YGR157W ERAD sec Dsk2p Rad23p Uba1p complex
   YGR157W_misf_G6 -> YGR157W_misfolding  (cytoplasm)

6837. YGR157W_degradation_misfolding_c
   YGR157W_misfolding -> YGR157W_subunit  (cytoplasm)

6838. r_YGR157W_subunit_degradation
   1129 H2O + 1129 ATP + YGR157W_subunit -> 1129 H+ + 1129 phosphate + 42 L-glutamate + 18 L-methionine + 27 L-alanine + 27 L-glutamine + 1129 ADP + 38 L-aspartate + 46 L-glycine + 33 L-arginine + 57 L-asparagine + 67 L-serine + 8 L-cysteine + 18 L-histidine + 69 L-isoleucine + 23 L-proline + 58 L-threonine + 22 L-tryptophan + 50 L-tyrosine + 94 L-leucine + 53 L-lysine + 60 L-phenylalanine + 60 L-valine  (cytoplasm)

6839. YGR157W_COPII_TransM_ERGL1B_sec_Sec12p_Sar1p_Sec23p_Sec24p_Bet1p_Bos1p_complex Pre budding complex forming for soluble proteins
   H2O + GTP + YGR157W -> H+ + phosphate + GDP + YGR157W_COP_coated  (endoplasmic reticulum)

6840. YGR157W Mature
   YGR157W -> YGR157W_mature  (Golgi)

6841. YGR170W ERAD misfold sec Kar2p complex
   28 H2O + 28 ATP + YGR170W -> 28 H+ + 28 phosphate + 28 ADP + YGR170W_misf  (endoplasmic reticulum)

6842. YGR170W_ERAD2B
   YGR170W_misf -> YGR170W_misf_G1  (endoplasmic reticulum)

6843. YGR170W_ER no real function3
   YGR170W_misf_G1 -> YGR170W_misf_G2  (endoplasmic reticulum)

6844. YGR170W_ER no real function4
   YGR170W_misf_G2 -> YGR170W_misf_G3  (endoplasmic reticulum)

6845. YGR170W_GPImisfoldII
   YGR170W_misf_G3 -> YGR170W_misf_G4  (endoplasmic reticulum)

6846. YGR170W_Survaliancecplx formation of misfoled protein_Yos9p_Hrd3p_Hrd1p_Usa1p_Der1p
   YGR170W_misf_G4 -> YGR170W_misf_G5  (endoplasmic reticulum)

6847. YGR170W_cycle_accumulation
   YGR170W_misf -> YGR170W_misf2  (endoplasmic reticulum)

6848. YGR170W cycle accumulation sec acc kar2p complex
   280 H2O + 280 ATP + YGR170W_misf2 -> 280 H+ + 280 phosphate + 280 ADP + YGR170W_misfolding_acc  (endoplasmic reticulum)

6849. YGR170W ERAD sec Dsk2p Rad23p Uba1p complex
   YGR170W_misf_G6 -> YGR170W_misfolding  (cytoplasm)

6850. YGR170W_degradation_misfolding_c
   YGR170W_misfolding -> YGR170W_subunit  (cytoplasm)

6851. r_YGR170W_subunit_degradation
   1479 H2O + 1479 ATP + YGR170W_subunit -> 1479 H+ + 1479 phosphate + 79 L-glutamate + 22 L-methionine + 52 L-alanine + 29 L-glutamine + 1479 ADP + 68 L-aspartate + 47 L-glycine + 63 L-arginine + 78 L-asparagine + 119 L-serine + 15 L-cysteine + 28 L-histidine + 82 L-isoleucine + 50 L-proline + 68 L-threonine + 13 L-tryptophan + 36 L-tyrosine + 87 L-leucine + 87 L-lysine + 60 L-phenylalanine + 56 L-valine  (cytoplasm)

6852. YGR170W_s_COPII_normal_ERGL1A_sec_Sec12p_Sar1p_Sec23p_Sec24p_Erv29p_Bet1p_Bos1p_complex Pre budding complex forming for soluble proteins
   H2O + GTP + YGR170W -> H+ + phosphate + GDP + YGR170W_COP_coated  (endoplasmic reticulum)

6853. YGR170W Mature
   YGR170W -> YGR170W_mature  (Golgi)

6854. YGR170W mature transportFromGolgiToOthercompartment
   YGR170W_mature -> YGR170W_folding  (Golgi)

6855. YGR171C folding into m
   YGR171C_peptide -> YGR171C_folding  (mitochondrion)

6856. YGR171C Misfolding
   YGR171C_folding -> YGR171C_misfolding  (mitochondrion)

6857. YGR171C Misfolding
   YGR171C_misfolding -> YGR171C_subunit  (mitochondrion)

6858. YGR175C ERAD misfold sec Kar2p complex
   12 H2O + 12 ATP + YGR175C -> 12 H+ + 12 phosphate + 12 ADP + YGR175C_misf  (endoplasmic reticulum)

6859. YGR175C_ERAD2B
   YGR175C_misf -> YGR175C_misf_G1  (endoplasmic reticulum)

6860. YGR175C_ER no real function3
   YGR175C_misf_G1 -> YGR175C_misf_G2  (endoplasmic reticulum)

6861. YGR175C_ER no real function4
   YGR175C_misf_G2 -> YGR175C_misf_G3  (endoplasmic reticulum)

6862. YGR175C_GPImisfoldII
   YGR175C_misf_G3 -> YGR175C_misf_G4  (endoplasmic reticulum)

6863. YGR175C sec Cue1p Ubc6p Ubc7p Hrd1p Hrd3p Der1p complex
   YGR175C_misf_G4 -> YGR175C_misf_G5  (endoplasmic reticulum)

6864. YGR175C_ERADM2_sec_Cue1p_Ubc6p_Ubc7p_Doa10p_complex
   YGR175C_misf_G4 -> YGR175C_misf_G5  (endoplasmic reticulum)

6865. YGR175C_cycle_accumulation
   YGR175C_misf -> YGR175C_misf2  (endoplasmic reticulum)

6866. YGR175C cycle accumulation sec acc kar2p complex
   120 H2O + 120 ATP + YGR175C_misf2 -> 120 H+ + 120 phosphate + 120 ADP + YGR175C_misfolding_acc  (endoplasmic reticulum)

6867. YGR175C ERAD sec Dsk2p Rad23p Uba1p complex
   YGR175C_misf_G6 -> YGR175C_misfolding  (cytoplasm)

6868. YGR175C_degradation_misfolding_c
   YGR175C_misfolding -> YGR175C_subunit  (cytoplasm)

6869. r_YGR175C_subunit_degradation
   644 H2O + 644 ATP + YGR175C_subunit -> 644 H+ + 644 phosphate + 27 L-glutamate + 16 L-methionine + 31 L-alanine + 12 L-glutamine + 644 ADP + 34 L-aspartate + 40 L-glycine + 24 L-arginine + 23 L-asparagine + 23 L-serine + 7 L-cysteine + 11 L-histidine + 37 L-isoleucine + 28 L-proline + 18 L-threonine + 2 L-tryptophan + 15 L-tyrosine + 46 L-leucine + 31 L-lysine + 26 L-phenylalanine + 46 L-valine  (cytoplasm)

6870. YGR175C_COPII_TransM_ERGL1B_sec_Sec12p_Sar1p_Sec23p_Sec24p_Bet1p_Bos1p_complex Pre budding complex forming for soluble proteins
   H2O + GTP + YGR175C -> H+ + phosphate + GDP + YGR175C_COP_coated  (endoplasmic reticulum)

6871. YGR175C Mature
   YGR175C -> YGR175C_mature  (Golgi)

6872. YGR175C_mature_GLER3_final demand
   YGR175C_mature -> YGR175C_folding  (endoplasmic reticulum)

6873. YGR180C folding into n
   YGR180C_peptide -> YGR180C_folding  (nucleus)

6874. YGR180C Misfolding
   YGR180C_folding -> YGR180C_misfolding  (nucleus)

6875. YGR180C Misfolding
   YGR180C_misfolding -> YGR180C_subunit  (nucleus)

6876. YGR183C folding into m
   YGR183C_peptide -> YGR183C_folding  (mitochondrion)

6877. YGR183C Misfolding
   YGR183C_folding -> YGR183C_misfolding  (mitochondrion)

6878. YGR183C Misfolding
   YGR183C_misfolding -> YGR183C_subunit  (mitochondrion)

6879. YGR191W ERAD misfold sec Kar2p complex
   15 H2O + 15 ATP + YGR191W -> 15 H+ + 15 phosphate + 15 ADP + YGR191W_misf  (endoplasmic reticulum)

6880. YGR191W_ERAD2B
   YGR191W_misf -> YGR191W_misf_G1  (endoplasmic reticulum)

6881. YGR191W_ER no real function3
   YGR191W_misf_G1 -> YGR191W_misf_G2  (endoplasmic reticulum)

6882. YGR191W_ER no real function4
   YGR191W_misf_G2 -> YGR191W_misf_G3  (endoplasmic reticulum)

6883. YGR191W_GPImisfoldII
   YGR191W_misf_G3 -> YGR191W_misf_G4  (endoplasmic reticulum)

6884. YGR191W_Survaliancecplx formation of misfoled protein_Yos9p_Hrd3p_Hrd1p_Usa1p_Der1p
   YGR191W_misf_G4 -> YGR191W_misf_G5  (endoplasmic reticulum)

6885. YGR191W_cycle_accumulation
   YGR191W_misf -> YGR191W_misf2  (endoplasmic reticulum)

6886. YGR191W cycle accumulation sec acc kar2p complex
   150 H2O + 150 ATP + YGR191W_misf2 -> 150 H+ + 150 phosphate + 150 ADP + YGR191W_misfolding_acc  (endoplasmic reticulum)

6887. YGR191W ERAD sec Dsk2p Rad23p Uba1p complex
   YGR191W_misf_G6 -> YGR191W_misfolding  (cytoplasm)

6888. YGR191W_degradation_misfolding_c
   YGR191W_misfolding -> YGR191W_subunit  (cytoplasm)

6889. r_YGR191W_subunit_degradation
   783 H2O + 783 ATP + YGR191W_subunit -> 783 H+ + 783 phosphate + 27 L-glutamate + 15 L-methionine + 51 L-alanine + 9 L-glutamine + 783 ADP + 23 L-aspartate + 45 L-glycine + 24 L-arginine + 27 L-asparagine + 58 L-serine + 9 L-cysteine + 8 L-histidine + 43 L-isoleucine + 23 L-proline + 40 L-threonine + 13 L-tryptophan + 15 L-tyrosine + 66 L-leucine + 26 L-lysine + 38 L-phenylalanine + 44 L-valine  (cytoplasm)

6890. YGR191W_COPII_TransM_ERGL1B_sec_Sec12p_Sar1p_Sec23p_Sec24p_Bet1p_Bos1p_complex Pre budding complex forming for soluble proteins
   H2O + GTP + YGR191W -> H+ + phosphate + GDP + YGR191W_COP_coated  (endoplasmic reticulum)

6891. YGR191W Mature
   YGR191W -> YGR191W_mature  (Golgi)

6892. YGR193C folding into m
   YGR193C_peptide -> YGR193C_folding  (mitochondrion)

6893. YGR193C Misfolding
   YGR193C_folding -> YGR193C_misfolding  (mitochondrion)

6894. YGR193C Misfolding
   YGR193C_misfolding -> YGR193C_subunit  (mitochondrion)

6895. YGR208W folding into n
   YGR208W_peptide -> YGR208W_folding  (nucleus)

6896. YGR208W Misfolding
   YGR208W_folding -> YGR208W_misfolding  (nucleus)

6897. YGR208W Misfolding
   YGR208W_misfolding -> YGR208W_subunit  (nucleus)

6898. YGR209C_DSB_PDI_BIP_NEFS_complex Formation of folding complex with Kar2ATP and disulfide bond formation
   2.625 H2O + 2.625 ATP + YGR209C -> 2.625 H+ + 2.625 phosphate + 2.625 ADP + YGR209C_Kar2ATPcplx  (endoplasmic reticulum)

6899. YGR209C DSB ERAD sec Dsk2p Rad23p Uba1p complex
   YGR209C_DSB_misf_G6 -> YGR209C_misfolding  (cytoplasm)

6900. YGR209C_degradation_misfolding_c
   YGR209C_misfolding -> YGR209C_subunit  (cytoplasm)

6901. r_YGR209C_subunit_degradation
   135 H2O + 135 ATP + YGR209C_subunit -> 135 H+ + 135 phosphate + 6 L-glutamate + 5 L-methionine + 15 L-alanine + 4 L-glutamine + 135 ADP + 7 L-aspartate + 5 L-glycine + L-arginine + 2 L-asparagine + 9 L-serine + 2 L-cysteine + 5 L-isoleucine + 4 L-proline + 4 L-threonine + L-tryptophan + 4 L-tyrosine + 5 L-leucine + 9 L-lysine + 5 L-phenylalanine + 12 L-valine  (cytoplasm)

6902. YGR209C_DSB Mature
   YGR209C_DSB -> YGR209C_DSB_mature  (Golgi)

6903. YGR216C_GPI_the luminal part of the protein is attached to a GPI anchor via a phosphoethanolaminethe luminal part of the protein is attached to a GPI anchor via a phosphoethanolamine_GPIR_complex
   6-O-2-O-((2-aminoethyl)phosphoryl)-alpha-D-mannosyl-(1-2)-{alpha-D-mannosyl-2-O-((2-aminoethyl)phosphoryl)-(1-2)-alpha-D-mannosyl-(1-6)-2-O-((2-aminoethyl)phosphoryl)-alpha-D-mannosyl-(1-4)-alpha-D-glucosaminyl}-O-acyl-1-phosphatidyl-1D-myo-inositol + YGR216C -> H2O + YGR216C_GPI_G1  (endoplasmic reticulum)

6904. YGR216C_GPI_removal of the unsaturated acyl chain at the sn-2 position of diacylglycerol to form lyso-GPI_Per1p
   H2O + YGR216C_GPI_G2 -> oleate + YGR216C_GPI_G3  (endoplasmic reticulum)

6905. YGR216C_GPI_C26 saturated acyl chain is transferred to the sn-2 position_Gup1p
   hexacosanoyl-CoA + YGR216C_GPI_G3 -> H+ + coenzyme A + YGR216C_GPI_G4  (endoplasmic reticulum)

6906. YGR216C GPI G6 ERAD sec Dsk2p Rad23p Uba1p complex
   YGR216C_GPI_G6_misf_G6 -> YGR216C_misfolding  (cytoplasm)

6907. YGR216C_degradation_misfolding_c
   YGR216C_misfolding -> YGR216C_subunit  (cytoplasm)

6908. r_YGR216C_subunit_degradation
   791 H2O + 791 ATP + YGR216C_subunit -> 791 H+ + 791 phosphate + 26 L-glutamate + 16 L-methionine + 29 L-alanine + 21 L-glutamine + 791 ADP + 16 L-aspartate + 18 L-glycine + 23 L-arginine + 40 L-asparagine + 54 L-serine + 10 L-cysteine + 11 L-histidine + 51 L-isoleucine + 27 L-proline + 30 L-threonine + 5 L-tryptophan + 35 L-tyrosine + 81 L-leucine + 36 L-lysine + 44 L-phenylalanine + 37 L-valine  (cytoplasm)

6909. YGR216C_GPI_G6 Mature
   YGR216C_GPI_G6 -> YGR216C_GPI_G6_mature  (Golgi)

6910. YGR227W_degradation_misfolding_c
   YGR227W_misfolding -> YGR227W_subunit  (cytoplasm)

6911. r_YGR227W_subunit_degradation
   682 H2O + 682 ATP + YGR227W_subunit -> 682 H+ + 682 phosphate + 17 L-glutamate + 14 L-methionine + 17 L-alanine + 13 L-glutamine + 682 ADP + 10 L-aspartate + 18 L-glycine + 20 L-arginine + 22 L-asparagine + 26 L-serine + 8 L-cysteine + 11 L-histidine + 61 L-isoleucine + 34 L-proline + 43 L-threonine + 14 L-tryptophan + 27 L-tyrosine + 64 L-leucine + 25 L-lysine + 51 L-phenylalanine + 31 L-valine  (cytoplasm)

6912. YGR227W M8 GLNG Golgi N linked glycosylation I sec Och1p complex
   3 GDP-alpha-D-mannose + YGR227W_M8 -> 3 GDP + YGR227W_M8_GNG_G1  (Golgi)

6913. YGR227W M8 GLNG Golgi N linked glycosylation II sec MPOLI complex
   27 GDP-alpha-D-mannose + YGR227W_M8_GNG_G1 -> 27 GDP + YGR227W_M8_GNG_G2  (Golgi)

6914. YGR227W M8 GLNG Golgi N linked glycosylation III sec MPoLII complex
   90 GDP-alpha-D-mannose + YGR227W_M8_GNG_G2 -> 90 GDP + YGR227W_M8_GNG_G3  (Golgi)

6915. YGR227W M8 GLNG Golgi N linked glycosylation II sec Mnn1p Mnn2p Mnn5p complex
   3 GDP-alpha-D-mannose + YGR227W_M8_GNG_G3 -> 3 GDP + YGR227W_M8_GNG_G4  (Golgi)

6916. YGR227W_M8_GNG_G4 Mature
   YGR227W_M8_GNG_G4 -> YGR227W_M8_GNG_G4_mature  (Golgi)

6917. YGR243W folding into m
   YGR243W_peptide -> YGR243W_folding  (mitochondrion)

6918. YGR243W Misfolding
   YGR243W_folding -> YGR243W_misfolding  (mitochondrion)

6919. YGR243W Misfolding
   YGR243W_misfolding -> YGR243W_subunit  (mitochondrion)

6920. YGR244C folding into m
   YGR244C_peptide -> YGR244C_folding  (mitochondrion)

6921. YGR244C Misfolding
   YGR244C_folding -> YGR244C_misfolding  (mitochondrion)

6922. YGR244C Misfolding
   YGR244C_misfolding -> YGR244C_subunit  (mitochondrion)

6923. YGR247W ERAD misfold sec Kar2p complex
   6 H2O + 6 ATP + YGR247W -> 6 H+ + 6 phosphate + 6 ADP + YGR247W_misf  (endoplasmic reticulum)

6924. YGR247W_ERAD2B
   YGR247W_misf -> YGR247W_misf_G1  (endoplasmic reticulum)

6925. YGR247W_ER no real function3
   YGR247W_misf_G1 -> YGR247W_misf_G2  (endoplasmic reticulum)

6926. YGR247W_ER no real function4
   YGR247W_misf_G2 -> YGR247W_misf_G3  (endoplasmic reticulum)

6927. YGR247W_GPImisfoldII
   YGR247W_misf_G3 -> YGR247W_misf_G4  (endoplasmic reticulum)

6928. YGR247W_Survaliancecplx formation of misfoled protein_Yos9p_Hrd3p_Hrd1p_Usa1p_Der1p
   YGR247W_misf_G4 -> YGR247W_misf_G5  (endoplasmic reticulum)

6929. YGR247W_cycle_accumulation
   YGR247W_misf -> YGR247W_misf2  (endoplasmic reticulum)

6930. YGR247W cycle accumulation sec acc kar2p complex
   60 H2O + 60 ATP + YGR247W_misf2 -> 60 H+ + 60 phosphate + 60 ADP + YGR247W_misfolding_acc  (endoplasmic reticulum)

6931. YGR247W ERAD sec Dsk2p Rad23p Uba1p complex
   YGR247W_misf_G6 -> YGR247W_misfolding  (cytoplasm)

6932. YGR247W_degradation_misfolding_c
   YGR247W_misfolding -> YGR247W_subunit  (cytoplasm)

6933. r_YGR247W_subunit_degradation
   310 H2O + 310 ATP + YGR247W_subunit -> 310 H+ + 310 phosphate + 13 L-glutamate + 6 L-methionine + 15 L-alanine + 14 L-glutamine + 310 ADP + 11 L-aspartate + 12 L-glycine + 11 L-arginine + 9 L-asparagine + 23 L-serine + 6 L-cysteine + 8 L-histidine + 11 L-isoleucine + 12 L-proline + 9 L-threonine + 5 L-tryptophan + 6 L-tyrosine + 16 L-leucine + 13 L-lysine + 9 L-phenylalanine + 31 L-valine  (cytoplasm)

6934. YGR247W_s_COPII_normal_ERGL1A_sec_Sec12p_Sar1p_Sec23p_Sec24p_Erv29p_Bet1p_Bos1p_complex Pre budding complex forming for soluble proteins
   H2O + GTP + YGR247W -> H+ + phosphate + GDP + YGR247W_COP_coated  (endoplasmic reticulum)

6935. YGR247W Mature
   YGR247W -> YGR247W_mature  (Golgi)

6936. YGR247W mature transportFromGolgiToOthercompartment
   YGR247W_mature -> YGR247W_folding  (Golgi)

6937. YGR255C folding into m
   YGR255C_peptide -> YGR255C_folding  (mitochondrion)

6938. YGR255C Misfolding
   YGR255C_folding -> YGR255C_misfolding  (mitochondrion)

6939. YGR255C Misfolding
   YGR255C_misfolding -> YGR255C_subunit  (mitochondrion)

6940. YGR260W ERAD misfold sec Kar2p complex
   13 H2O + 13 ATP + YGR260W -> 13 H+ + 13 phosphate + 13 ADP + YGR260W_misf  (endoplasmic reticulum)

6941. YGR260W_ERAD2B
   YGR260W_misf -> YGR260W_misf_G1  (endoplasmic reticulum)

6942. YGR260W_ER no real function3
   YGR260W_misf_G1 -> YGR260W_misf_G2  (endoplasmic reticulum)

6943. YGR260W_ER no real function4
   YGR260W_misf_G2 -> YGR260W_misf_G3  (endoplasmic reticulum)

6944. YGR260W_GPImisfoldII
   YGR260W_misf_G3 -> YGR260W_misf_G4  (endoplasmic reticulum)

6945. YGR260W_Survaliancecplx formation of misfoled protein_Yos9p_Hrd3p_Hrd1p_Usa1p_Der1p
   YGR260W_misf_G4 -> YGR260W_misf_G5  (endoplasmic reticulum)

6946. YGR260W_cycle_accumulation
   YGR260W_misf -> YGR260W_misf2  (endoplasmic reticulum)

6947. YGR260W cycle accumulation sec acc kar2p complex
   130 H2O + 130 ATP + YGR260W_misf2 -> 130 H+ + 130 phosphate + 130 ADP + YGR260W_misfolding_acc  (endoplasmic reticulum)

6948. YGR260W ERAD sec Dsk2p Rad23p Uba1p complex
   YGR260W_misf_G6 -> YGR260W_misfolding  (cytoplasm)

6949. YGR260W_degradation_misfolding_c
   YGR260W_misfolding -> YGR260W_subunit  (cytoplasm)

6950. r_YGR260W_subunit_degradation
   694 H2O + 694 ATP + YGR260W_subunit -> 694 H+ + 694 phosphate + 26 L-glutamate + 19 L-methionine + 33 L-alanine + 12 L-glutamine + 694 ADP + 25 L-aspartate + 38 L-glycine + 18 L-arginine + 22 L-asparagine + 40 L-serine + 13 L-cysteine + 7 L-histidine + 43 L-isoleucine + 20 L-proline + 30 L-threonine + 8 L-tryptophan + 25 L-tyrosine + 51 L-leucine + 31 L-lysine + 39 L-phenylalanine + 35 L-valine  (cytoplasm)

6951. YGR260W_COPII_TransM_ERGL1B_sec_Sec12p_Sar1p_Sec23p_Sec24p_Bet1p_Bos1p_complex Pre budding complex forming for soluble proteins
   H2O + GTP + YGR260W -> H+ + phosphate + GDP + YGR260W_COP_coated  (endoplasmic reticulum)

6952. YGR260W Mature
   YGR260W -> YGR260W_mature  (Golgi)

6953. YGR267C folding into n
   YGR267C_peptide -> YGR267C_folding  (nucleus)

6954. YGR267C Misfolding
   YGR267C_folding -> YGR267C_misfolding  (nucleus)

6955. YGR267C Misfolding
   YGR267C_misfolding -> YGR267C_subunit  (nucleus)

6956. YGR282C_degradation_misfolding_c
   YGR282C_misfolding -> YGR282C_subunit  (cytoplasm)

6957. r_YGR282C_subunit_degradation
   377 H2O + 377 ATP + YGR282C_subunit -> 377 H+ + 377 phosphate + 15 L-glutamate + 5 L-methionine + 25 L-alanine + 12 L-glutamine + 377 ADP + 24 L-aspartate + 21 L-glycine + 3 L-arginine + 16 L-asparagine + 33 L-serine + 4 L-cysteine + 2 L-histidine + 11 L-isoleucine + 6 L-proline + 22 L-threonine + 9 L-tryptophan + 12 L-tyrosine + 16 L-leucine + 16 L-lysine + 15 L-phenylalanine + 24 L-valine  (cytoplasm)

6958. YGR282C M8 GLNG Golgi N linked glycosylation I sec Och1p complex
   2 GDP-alpha-D-mannose + YGR282C_M8 -> 2 GDP + YGR282C_M8_GNG_G1  (Golgi)

6959. YGR282C M8 GLNG Golgi N linked glycosylation II sec MPOLI complex
   18 GDP-alpha-D-mannose + YGR282C_M8_GNG_G1 -> 18 GDP + YGR282C_M8_GNG_G2  (Golgi)

6960. YGR282C M8 GLNG Golgi N linked glycosylation III sec MPoLII complex
   60 GDP-alpha-D-mannose + YGR282C_M8_GNG_G2 -> 60 GDP + YGR282C_M8_GNG_G3  (Golgi)

6961. YGR282C M8 GLNG Golgi N linked glycosylation II sec Mnn1p Mnn2p Mnn5p complex
   2 GDP-alpha-D-mannose + YGR282C_M8_GNG_G3 -> 2 GDP + YGR282C_M8_GNG_G4  (Golgi)

6962. YGR282C_M8_GNG_G4 Mature
   YGR282C_M8_GNG_G4 -> YGR282C_M8_GNG_G4_mature  (Golgi)

6963. YGR286C folding into m
   YGR286C_peptide -> YGR286C_folding  (mitochondrion)

6964. YGR286C Misfolding
   YGR286C_folding -> YGR286C_misfolding  (mitochondrion)

6965. YGR286C Misfolding
   YGR286C_misfolding -> YGR286C_subunit  (mitochondrion)

6966. YGR287C folding into m
   YGR287C_peptide -> YGR287C_folding  (mitochondrion)

6967. YGR287C Misfolding
   YGR287C_folding -> YGR287C_misfolding  (mitochondrion)

6968. YGR287C Misfolding
   YGR287C_misfolding -> YGR287C_subunit  (mitochondrion)

6969. YGR289C_degradation_misfolding_c
   YGR289C_misfolding -> YGR289C_subunit  (cytoplasm)

6970. r_YGR289C_subunit_degradation
   800 H2O + 800 ATP + YGR289C_subunit -> 800 H+ + 800 phosphate + 35 L-glutamate + 19 L-methionine + 55 L-alanine + 22 L-glutamine + 800 ADP + 22 L-aspartate + 49 L-glycine + 20 L-arginine + 31 L-asparagine + 53 L-serine + 14 L-cysteine + 2 L-histidine + 43 L-isoleucine + 14 L-proline + 38 L-threonine + 15 L-tryptophan + 23 L-tyrosine + 67 L-leucine + 32 L-lysine + 31 L-phenylalanine + 32 L-valine  (cytoplasm)

6971. YGR289C M8 GLNG Golgi N linked glycosylation I sec Och1p complex
   GDP-alpha-D-mannose + YGR289C_M8 -> GDP + YGR289C_M8_GNG_G1  (Golgi)

6972. YGR289C M8 GLNG Golgi N linked glycosylation II sec MPOLI complex
   9 GDP-alpha-D-mannose + YGR289C_M8_GNG_G1 -> 9 GDP + YGR289C_M8_GNG_G2  (Golgi)

6973. YGR289C M8 GLNG Golgi N linked glycosylation III sec MPoLII complex
   30 GDP-alpha-D-mannose + YGR289C_M8_GNG_G2 -> 30 GDP + YGR289C_M8_GNG_G3  (Golgi)

6974. YGR289C M8 GLNG Golgi N linked glycosylation II sec Mnn1p Mnn2p Mnn5p complex
   GDP-alpha-D-mannose + YGR289C_M8_GNG_G3 -> GDP + YGR289C_M8_GNG_G4  (Golgi)

6975. YGR289C_M8_GNG_G4 Mature
   YGR289C_M8_GNG_G4 -> YGR289C_M8_GNG_G4_mature  (Golgi)

6976. YGR292W ERAD misfold sec Kar2p complex
   15 H2O + 15 ATP + YGR292W -> 15 H+ + 15 phosphate + 15 ADP + YGR292W_misf  (endoplasmic reticulum)

6977. YGR292W_ERAD2B
   YGR292W_misf -> YGR292W_misf_G1  (endoplasmic reticulum)

6978. YGR292W_ER no real function3
   YGR292W_misf_G1 -> YGR292W_misf_G2  (endoplasmic reticulum)

6979. YGR292W_ER no real function4
   YGR292W_misf_G2 -> YGR292W_misf_G3  (endoplasmic reticulum)

6980. YGR292W_GPImisfoldII
   YGR292W_misf_G3 -> YGR292W_misf_G4  (endoplasmic reticulum)

6981. YGR292W_Survaliancecplx formation of misfoled protein_Yos9p_Hrd3p_Hrd1p_Usa1p_Der1p
   YGR292W_misf_G4 -> YGR292W_misf_G5  (endoplasmic reticulum)

6982. YGR292W_cycle_accumulation
   YGR292W_misf -> YGR292W_misf2  (endoplasmic reticulum)

6983. YGR292W cycle accumulation sec acc kar2p complex
   150 H2O + 150 ATP + YGR292W_misf2 -> 150 H+ + 150 phosphate + 150 ADP + YGR292W_misfolding_acc  (endoplasmic reticulum)

6984. YGR292W ERAD sec Dsk2p Rad23p Uba1p complex
   YGR292W_misf_G6 -> YGR292W_misfolding  (cytoplasm)

6985. YGR292W_degradation_misfolding_c
   YGR292W_misfolding -> YGR292W_subunit  (cytoplasm)

6986. r_YGR292W_subunit_degradation
   759 H2O + 759 ATP + YGR292W_subunit -> 759 H+ + 759 phosphate + 43 L-glutamate + 9 L-methionine + 25 L-alanine + 17 L-glutamine + 759 ADP + 45 L-aspartate + 37 L-glycine + 26 L-arginine + 29 L-asparagine + 44 L-serine + 5 L-cysteine + 14 L-histidine + 35 L-isoleucine + 28 L-proline + 33 L-threonine + 20 L-tryptophan + 26 L-tyrosine + 38 L-leucine + 46 L-lysine + 41 L-phenylalanine + 24 L-valine  (cytoplasm)

6987. YGR292W_s_COPII_normal_ERGL1A_sec_Sec12p_Sar1p_Sec23p_Sec24p_Erv29p_Bet1p_Bos1p_complex Pre budding complex forming for soluble proteins
   H2O + GTP + YGR292W -> H+ + phosphate + GDP + YGR292W_COP_coated  (endoplasmic reticulum)

6988. YGR292W Mature
   YGR292W -> YGR292W_mature  (Golgi)

6989. YHL003C_degradation_misfolding_c
   YHL003C_misfolding -> YHL003C_subunit  (cytoplasm)

6990. r_YHL003C_subunit_degradation
   534 H2O + 534 ATP + YHL003C_subunit -> 534 H+ + 534 phosphate + 18 L-glutamate + 14 L-methionine + 21 L-alanine + 12 L-glutamine + 534 ADP + 19 L-aspartate + 15 L-glycine + 20 L-arginine + 15 L-asparagine + 32 L-serine + 5 L-cysteine + 9 L-histidine + 25 L-isoleucine + 12 L-proline + 21 L-threonine + 11 L-tryptophan + 24 L-tyrosine + 46 L-leucine + 25 L-lysine + 36 L-phenylalanine + 32 L-valine  (cytoplasm)

6991. YHL003C M8 GLNG Golgi N linked glycosylation I sec Och1p complex
   GDP-alpha-D-mannose + YHL003C_M8 -> GDP + YHL003C_M8_GNG_G1  (Golgi)

6992. YHL003C M8 GLNG Golgi N linked glycosylation II sec MPOLI complex
   9 GDP-alpha-D-mannose + YHL003C_M8_GNG_G1 -> 9 GDP + YHL003C_M8_GNG_G2  (Golgi)

6993. YHL003C M8 GLNG Golgi N linked glycosylation III sec MPoLII complex
   30 GDP-alpha-D-mannose + YHL003C_M8_GNG_G2 -> 30 GDP + YHL003C_M8_GNG_G3  (Golgi)

6994. YHL003C M8 GLNG Golgi N linked glycosylation II sec Mnn1p Mnn2p Mnn5p complex
   GDP-alpha-D-mannose + YHL003C_M8_GNG_G3 -> GDP + YHL003C_M8_GNG_G4  (Golgi)

6995. YHL003C_M8_GNG_G4 Mature
   YHL003C_M8_GNG_G4 -> YHL003C_M8_GNG_G4_mature  (Golgi)

6996. YHL016C ERAD misfold sec Kar2p complex
   18 H2O + 18 ATP + YHL016C -> 18 H+ + 18 phosphate + 18 ADP + YHL016C_misf  (endoplasmic reticulum)

6997. YHL016C_ERAD2B
   YHL016C_misf -> YHL016C_misf_G1  (endoplasmic reticulum)

6998. YHL016C_ER no real function3
   YHL016C_misf_G1 -> YHL016C_misf_G2  (endoplasmic reticulum)

6999. YHL016C_ER no real function4
   YHL016C_misf_G2 -> YHL016C_misf_G3  (endoplasmic reticulum)

7000. YHL016C_GPImisfoldII
   YHL016C_misf_G3 -> YHL016C_misf_G4  (endoplasmic reticulum)

7001. YHL016C_Survaliancecplx formation of misfoled protein_Yos9p_Hrd3p_Hrd1p_Usa1p_Der1p
   YHL016C_misf_G4 -> YHL016C_misf_G5  (endoplasmic reticulum)

7002. YHL016C_cycle_accumulation
   YHL016C_misf -> YHL016C_misf2  (endoplasmic reticulum)

7003. YHL016C cycle accumulation sec acc kar2p complex
   180 H2O + 180 ATP + YHL016C_misf2 -> 180 H+ + 180 phosphate + 180 ADP + YHL016C_misfolding_acc  (endoplasmic reticulum)

7004. YHL016C ERAD sec Dsk2p Rad23p Uba1p complex
   YHL016C_misf_G6 -> YHL016C_misfolding  (cytoplasm)

7005. YHL016C_degradation_misfolding_c
   YHL016C_misfolding -> YHL016C_subunit  (cytoplasm)

7006. r_YHL016C_subunit_degradation
   928 H2O + 928 ATP + YHL016C_subunit -> 928 H+ + 928 phosphate + 31 L-glutamate + 26 L-methionine + 70 L-alanine + 19 L-glutamine + 928 ADP + 28 L-aspartate + 50 L-glycine + 17 L-arginine + 23 L-asparagine + 53 L-serine + 11 L-cysteine + 9 L-histidine + 56 L-isoleucine + 24 L-proline + 49 L-threonine + 12 L-tryptophan + 37 L-tyrosine + 73 L-leucine + 31 L-lysine + 38 L-phenylalanine + 58 L-valine  (cytoplasm)

7007. YHL016C_COPII_TransM_ERGL1B_sec_Sec12p_Sar1p_Sec23p_Sec24p_Bet1p_Bos1p_complex Pre budding complex forming for soluble proteins
   H2O + GTP + YHL016C -> H+ + phosphate + GDP + YHL016C_COP_coated  (endoplasmic reticulum)

7008. YHL016C Mature
   YHL016C -> YHL016C_mature  (Golgi)

7009. YHL018W folding into m
   YHL018W_peptide -> YHL018W_folding  (mitochondrion)

7010. YHL018W Misfolding
   YHL018W_folding -> YHL018W_misfolding  (mitochondrion)

7011. YHL018W Misfolding
   YHL018W_misfolding -> YHL018W_subunit  (mitochondrion)

7012. YHL036W ERAD misfold sec Kar2p complex
   14 H2O + 14 ATP + YHL036W -> 14 H+ + 14 phosphate + 14 ADP + YHL036W_misf  (endoplasmic reticulum)

7013. YHL036W_ERAD2B
   YHL036W_misf -> YHL036W_misf_G1  (endoplasmic reticulum)

7014. YHL036W_ER no real function3
   YHL036W_misf_G1 -> YHL036W_misf_G2  (endoplasmic reticulum)

7015. YHL036W_ER no real function4
   YHL036W_misf_G2 -> YHL036W_misf_G3  (endoplasmic reticulum)

7016. YHL036W_GPImisfoldII
   YHL036W_misf_G3 -> YHL036W_misf_G4  (endoplasmic reticulum)

7017. YHL036W_Survaliancecplx formation of misfoled protein_Yos9p_Hrd3p_Hrd1p_Usa1p_Der1p
   YHL036W_misf_G4 -> YHL036W_misf_G5  (endoplasmic reticulum)

7018. YHL036W_cycle_accumulation
   YHL036W_misf -> YHL036W_misf2  (endoplasmic reticulum)

7019. YHL036W cycle accumulation sec acc kar2p complex
   140 H2O + 140 ATP + YHL036W_misf2 -> 140 H+ + 140 phosphate + 140 ADP + YHL036W_misfolding_acc  (endoplasmic reticulum)

7020. YHL036W ERAD sec Dsk2p Rad23p Uba1p complex
   YHL036W_misf_G6 -> YHL036W_misfolding  (cytoplasm)

7021. YHL036W_degradation_misfolding_c
   YHL036W_misfolding -> YHL036W_subunit  (cytoplasm)

7022. r_YHL036W_subunit_degradation
   709 H2O + 709 ATP + YHL036W_subunit -> 709 H+ + 709 phosphate + 19 L-glutamate + 14 L-methionine + 33 L-alanine + 9 L-glutamine + 709 ADP + 13 L-aspartate + 40 L-glycine + 13 L-arginine + 16 L-asparagine + 52 L-serine + 9 L-cysteine + 8 L-histidine + 47 L-isoleucine + 24 L-proline + 27 L-threonine + 10 L-tryptophan + 20 L-tyrosine + 61 L-leucine + 28 L-lysine + 51 L-phenylalanine + 53 L-valine  (cytoplasm)

7023. YHL036W_COPII_TransM_ERGL1B_sec_Sec12p_Sar1p_Sec23p_Sec24p_Bet1p_Bos1p_complex Pre budding complex forming for soluble proteins
   H2O + GTP + YHL036W -> H+ + phosphate + GDP + YHL036W_COP_coated  (endoplasmic reticulum)

7024. YHL036W Mature
   YHL036W -> YHL036W_mature  (Golgi)

7025. YHR001W_A folding into m
   YHR001W_A_peptide -> YHR001W_A_folding  (mitochondrion)

7026. YHR001W_A Misfolding
   YHR001W_A_folding -> YHR001W_A_misfolding  (mitochondrion)

7027. YHR001W_A Misfolding
   YHR001W_A_misfolding -> YHR001W_A_subunit  (mitochondrion)

7028. YHR002W folding into m
   YHR002W_peptide -> YHR002W_folding  (mitochondrion)

7029. YHR002W Misfolding
   YHR002W_folding -> YHR002W_misfolding  (mitochondrion)

7030. YHR002W Misfolding
   YHR002W_misfolding -> YHR002W_subunit  (mitochondrion)

7031. YHR007C ERAD misfold sec Kar2p complex
   13 H2O + 13 ATP + YHR007C -> 13 H+ + 13 phosphate + 13 ADP + YHR007C_misf  (endoplasmic reticulum)

7032. YHR007C_ERAD2B
   YHR007C_misf -> YHR007C_misf_G1  (endoplasmic reticulum)

7033. YHR007C_ER no real function3
   YHR007C_misf_G1 -> YHR007C_misf_G2  (endoplasmic reticulum)

7034. YHR007C_ER no real function4
   YHR007C_misf_G2 -> YHR007C_misf_G3  (endoplasmic reticulum)

7035. YHR007C_GPImisfoldII
   YHR007C_misf_G3 -> YHR007C_misf_G4  (endoplasmic reticulum)

7036. YHR007C_Survaliancecplx formation of misfoled protein_Yos9p_Hrd3p_Hrd1p_Usa1p_Der1p
   YHR007C_misf_G4 -> YHR007C_misf_G5  (endoplasmic reticulum)

7037. YHR007C_cycle_accumulation
   YHR007C_misf -> YHR007C_misf2  (endoplasmic reticulum)